Path2Models BMID000000142465: Caffeine metabolism
Organism: Nocardiopsis alba (strain ATCC BAA-2165 / BE74)
1 reaction and 1 gene.
The model assigns no subsystems; reactions are grouped by the KEGG pathway of their KEGG reaction, so a group may be only a fragment of its pathway. Arrows are two-way because the pipeline did not curate directions.

- 2 H2O + 1,3,7-trimethyluric acid + dioxygen <=> CO(2) + hydrogen peroxide + 3,6,8-Trimethylallantoin in the intracellular. R07981 (EC 1.7.3.3), encoded by B005_3625. KEGG R07981.